One subsystem of Path2Models BMID000000142245, a genome-scale metabolic model of Chlamydia trachomatis IU824: 8 reactions and 5 genes.
The model assigns no subsystems; reactions are grouped by the KEGG pathway of their KEGG reaction, so a group may be only a fragment of its pathway. Arrows are two-way because the pipeline did not curate directions.

1. citrate hydro-lyase (cis-aconitate-forming), EC 4.2.1.3, 4.2.1.4
   H2O + cis-aconitate(3-) <-> citrate  (intracellular)

2. acetyl-CoA:oxaloacetate C-acetyltransferase (thioester-hydrolysing), EC 2.3.3.1, 2.3.3.3, 4.1.3.7
   H2O + acetyl-CoA(4-) + oxaloacetate <-> H(+) + CoA + citrate  (intracellular)

3. 10-Formyltetrahydrofolate amidohydrolase, EC 3.5.1.10
   H2O + 10-formyltetrahydrofolate(2-) <-> H(+) + formate + (6S)-5,6,7,8-tetrahydrofolate  (intracellular)

4. 5,10-Methylenetetrahydrofolate:glycine hydroxymethyltransferase, EC 2.1.2.1
   (6R)-5,10-methylenetetrahydrofolate + H2O + glycine <-> L-serine + (6S)-5,6,7,8-tetrahydrofolate  (intracellular)
   Genes: BN197_4381 or MetaCyc_GJU4_458_MONOMER

5. L-Serine:glyoxylate aminotransferase, EC 2.6.1.45
   L-serine + glyoxylate <-> glycine + 3-hydroxypyruvate  (intracellular)
   Genes: BN197_4381

6. glycine synthase, EC 1.4.4.2, 1.8.1.4, 2.1.2.10
   glycine + (6S)-5,6,7,8-tetrahydrofolate + NAD(+) <-> NADH(2-) + CO(2) + NH4(+) + (6R)-5,10-methylenetetrahydrofolate  (intracellular)
   Genes: BN197_2821 or MetaCyc_GJU4_588_MONOMER

7. (S)-malate:NAD+ oxidoreductase, EC 1.1.1.299, 1.1.1.37, 1.1.1.38
   H(+) + NADH(2-) + oxaloacetate <-> NAD(+) + (S)-malate  (intracellular)
   Genes: BN197_3791

8. hydrogen-peroxide:hydrogen-peroxide oxidoreductase, EC 1.11.1.21, 1.11.1.6
   2 H2O + dioxygen <-> 2 hydrogen peroxide  (intracellular)

Subsystem: Glyoxylate and dicarboxylate metabolism